Cardiolipin Biosynthesis CL(22:5(7Z,10Z,13Z,16Z,19Z)/18:1(9Z)/22:6(4Z,7Z,10Z,13Z,16Z,19Z)/18:2(9Z,12Z)) (SMP0701279)

Organism: Rattus norvegicus
Category: Metabolite Pathway / Metabolic

Description:
Cardiolipin (CL) is an important component of the inner mitochondrial membrane where it constitutes about 20% of the total lipid composition. It is essential for the optimal function of numerous enzymes that are involved in mitochondrial energy metabolism (Wikipedia). Cardiolipin biosynthesis occurs mainly in the mitochondria, but there also exists an alternative synthesis route for CDP-diacylglycerol that takes place in the endoplasmic reticulum. This second route may supplement this pathway. All membrane-localized enzymes are coloured dark green in the image. First, dihydroxyacetone phosphate (or glycerone phosphate) from glycolysis is used by the cytosolic enzyme glycerol-3-phosphate dehydrogenase [NAD(+)] to synthesize sn-glycerol 3-phosphate. Second, the mitochondrial outer membrane enzyme glycerol-3-phosphate acyltransferase esterifies an acyl-group to the sn-1 position of sn-glycerol 3-phosphate to form 1-acyl-sn-glycerol 3-phosphate (lysophosphatidic acid or LPA). Third, the enzyme 1-acyl-sn-glycerol-3-phosphate acyltransferase converts LPA into phosphatidic acid (PA or 1,2-diacyl-sn-glycerol 3-phosphate) by esterifying an acyl-group to the sn-2 position of the glycerol backbone. PA is then transferred to the inner mitochondrial membrane to continue cardiolipin synthesis. Fourth, magnesium-dependent phosphatidate cytidylyltransferase catalyzes the conversion of PA into CDP-diacylglycerol. Fifth, CDP-diacylglycerol--glycerol-3-phosphate 3-phosphatidyltransferase synthesizes phosphatidylglycerophosphate (PGP). Sixth, phosphatidylglycerophosphatase and protein-tyrosine phosphatase dephosphorylates PGP to form phosphatidylglycerol (PG). Last, cardiolipin synthase catalyzes the synthesis of cardiolipin by transferring a phosphatidyl group from a second CDP-diacylglycerol to PG. It requires a divalent metal cation cofactor.

References:
PMID 15057822, PMID 22673903, PMID 15489334, PMID 15632090